# DNA replication - Serratia sp. B1
KEGG pathway serb03030
Organism: Serratia sp. B1 (Prokaryotes > Bacteria > Enterobacteria > Serratia)
The steps and any description are KEGG's general ones. This genome's genes are matched to them by orthology.
Only part of this genome's gene assignments is listed here.
Class: Genetic Information Processing > Replication and repair

[Genes]
ligA (QEP77_04625): DNA ligase (NAD+) [K01972; EC 6.5.1.2]
polA (QEP77_23250): DNA polymerase I [K02335; EC 2.7.7.7]
dnaE (QEP77_02905): DNA polymerase III subunit alpha [K02337; EC 2.7.7.7]
dnaN (QEP77_22955): DNA polymerase III subunit beta [K02338; EC 2.7.7.7]
holA (QEP77_16735): DNA polymerase III subunit delta [K02340; EC 2.7.7.7]
dnaQ (QEP77_18750): DNA polymerase III subunit epsilon [K02342; EC 2.7.7.7]
QEP77_19940: DNA polymerase III subunit psi [K02344; EC 2.7.7.7]
QEP77_06005: DNA polymerase III subunit theta [K02345; EC 2.7.7.7]
ssb1 (QEP77_00150): single-strand DNA-binding protein [K03111]
rnhA (QEP77_18755): ribonuclease HI [K03469; EC 3.1.26.4]
